Pathway: Biosynthesis of amino acids - Vallitalea guaymasensis
KEGG pathway vgu01230
Organism: Vallitalea guaymasensis (Prokaryotes > Bacteria > Clostridia > Vallitalea)
Projected from a reference pathway through KEGG orthologs, so not all of it need apply to this organism.
Class: Pathway map

[Valine/isoleucine biosynthesis, pyruvate => valine / 2-oxobutanoate => isoleucine (module M00019, complete in this genome)]
1) Pyruvate => (S)-2-Acetolactate. (S)-2-Acetolactate + CO2 <=> 2 Pyruvate (R00226, EC 2.2.1.6). Catalysed by acetolactate synthase I/II/III large subunit: HYG85_08600, ilvB (HYG85_18140), ilvB (HYG85_19355); acetolactate synthase I/III small subunit: ilvN (HYG85_19320).
2) (S)-2-Acetolactate <=> 3-Hydroxy-3-methyl-2-oxobutanoic acid (R05071, EC 1.1.1.86). Catalysed by ketol-acid reductoisomerase: ilvC (HYG85_19325).
3) 3-Hydroxy-3-methyl-2-oxobutanoic acid => (R)-2,3-Dihydroxy-3-methylbutanoate. (R)-2,3-Dihydroxy-3-methylbutanoate + NADP+ <=> 3-Hydroxy-3-methyl-2-oxobutanoic acid + NADPH + H+ (R04440, EC 1.1.1.86). Catalysed by ketol-acid reductoisomerase: ilvC.
Alternative to steps 2-3: (S)-2-Acetolactate => (R)-2,3-Dihydroxy-3-methylbutanoate. (R)-2,3-Dihydroxy-3-methylbutanoate + NADP+ <=> (S)-2-Acetolactate + NADPH + H+ (R04439, EC 1.1.1.86). Catalysed by ketol-acid reductoisomerase: ilvC.
4) (R)-2,3-Dihydroxy-3-methylbutanoate => 3-Methyl-2-oxobutanoic acid. (R)-2,3-Dihydroxy-3-methylbutanoate <=> 3-Methyl-2-oxobutanoic acid + H2O (R04441, EC 4.2.1.9). Catalysed by dihydroxy-acid dehydratase: ilvD (HYG85_19195), ilvD (HYG85_19350), HYG85_21605.
5) 3-Methyl-2-oxobutanoic acid <=> L-Valine. L-Valine + 2-Oxoglutarate <=> 3-Methyl-2-oxobutanoic acid + L-Glutamate (R01214, EC 2.6.1.42). Catalysed by branched-chain amino acid aminotransferase: HYG85_16605.
6) New starting compound: 2-Oxobutanoate => (S)-2-Aceto-2-hydroxybutanoate. Pyruvate + 2-Oxobutanoate <=> (S)-2-Aceto-2-hydroxybutanoate + CO2 (R08648, EC 2.2.1.6). Catalysed by acetolactate synthase I/II/III large subunit: HYG85_08600, ilvB; acetolactate synthase I/III small subunit: ilvN.
7) (S)-2-Aceto-2-hydroxybutanoate <=> (R)-3-Hydroxy-3-methyl-2-oxopentanoate (R05069, EC 1.1.1.86). Catalysed by ketol-acid reductoisomerase: ilvC.
8) (R)-3-Hydroxy-3-methyl-2-oxopentanoate => (R)-2,3-Dihydroxy-3-methylpentanoate. (R)-2,3-Dihydroxy-3-methylpentanoate + NADP+ <=> (R)-3-Hydroxy-3-methyl-2-oxopentanoate + NADPH + H+ (R05068, EC 1.1.1.86). Catalysed by ketol-acid reductoisomerase: ilvC.
9) (R)-2,3-Dihydroxy-3-methylpentanoate => (S)-3-Methyl-2-oxopentanoic acid. (R)-2,3-Dihydroxy-3-methylpentanoate <=> (S)-3-Methyl-2-oxopentanoic acid + H2O (R05070, EC 4.2.1.9). Catalysed by dihydroxy-acid dehydratase: ilvD, HYG85_21605.
10) (S)-3-Methyl-2-oxopentanoic acid <=> L-Isoleucine. L-Isoleucine + 2-Oxoglutarate <=> (S)-3-Methyl-2-oxopentanoic acid + L-Glutamate (R02199, EC 2.6.1.42). Catalysed by branched-chain amino acid aminotransferase: HYG85_16605.

[Lysine biosynthesis, DAP aminotransferase pathway, aspartate => lysine (module M00527, complete in this genome)]
1) L-Aspartate => 4-Phospho-L-aspartate. ATP + L-Aspartate <=> ADP + 4-Phospho-L-aspartate (R00480, EC 2.7.2.4). Catalysed by aspartate kinase: HYG85_15175, dapG (HYG85_24050).
2) 4-Phospho-L-aspartate => L-Aspartate 4-semialdehyde. L-Aspartate 4-semialdehyde + Orthophosphate + NADP+ <=> 4-Phospho-L-aspartate + NADPH + H+ (R02291, EC 1.2.1.11). Catalysed by aspartate-semialdehyde dehydrogenase: asd (HYG85_02665).
3) L-Aspartate 4-semialdehyde => (2S,4S)-4-Hydroxy-2,3,4,5-tetrahydrodipicolinate. L-Aspartate 4-semialdehyde + Pyruvate <=> (2S,4S)-4-Hydroxy-2,3,4,5-tetrahydrodipicolinate + H2O (R10147, EC 4.3.3.7). Catalysed by 4-hydroxy-tetrahydrodipicolinate synthase: HYG85_04415, HYG85_09965.
4) (2S,4S)-4-Hydroxy-2,3,4,5-tetrahydrodipicolinate => 2,3,4,5-Tetrahydrodipicolinate. 2,3,4,5-Tetrahydrodipicolinate + NAD+ + H2O <=> (2S,4S)-4-Hydroxy-2,3,4,5-tetrahydrodipicolinate + NADH + H+ (R04198, EC 1.17.1.8). Catalysed by 4-hydroxy-tetrahydrodipicolinate reductase: HYG85_04420. Alternatively: 2,3,4,5-Tetrahydrodipicolinate + NADP+ + H2O <=> (2S,4S)-4-Hydroxy-2,3,4,5-tetrahydrodipicolinate + NADPH + H+ (R04199, EC 1.17.1.8). Catalysed by 4-hydroxy-tetrahydrodipicolinate reductase: HYG85_04420.
5) 2,3,4,5-Tetrahydrodipicolinate => LL-2,6-Diaminoheptanedioate. LL-2,6-Diaminoheptanedioate + 2-Oxoglutarate <=> 2,3,4,5-Tetrahydrodipicolinate + L-Glutamate + H2O (R07613, EC 2.6.1.83). Catalysed by LL-diaminopimelate aminotransferase: HYG85_05245.
6) LL-2,6-Diaminoheptanedioate <=> meso-2,6-Diaminoheptanedioate (R02735, EC 5.1.1.7). Catalysed by diaminopimelate epimerase: HYG85_05250.
7) meso-2,6-Diaminoheptanedioate => L-Lysine. meso-2,6-Diaminoheptanedioate <=> L-Lysine + CO2 (R00451, EC 4.1.1.20). Catalysed by diaminopimelate decarboxylase: lysA (HYG85_15885).

[Histidine biosynthesis, PRPP => histidine (module M00026, complete in this genome)]
1) 5-Phospho-alpha-D-ribose 1-diphosphate => 1-(5-Phospho-D-ribosyl)-ATP. 1-(5-Phospho-D-ribosyl)-ATP + Diphosphate <=> ATP + 5-Phospho-alpha-D-ribose 1-diphosphate (R01071, EC 2.4.2.17). Catalysed by ATP phosphoribosyltransferase: HYG85_22405; ATP phosphoribosyltransferase regulatory subunit: hisZ (HYG85_22400).
2) 1-(5-Phospho-D-ribosyl)-ATP => Phosphoribosyl-AMP. 1-(5-Phospho-D-ribosyl)-ATP + H2O <=> Phosphoribosyl-AMP + Diphosphate (R04035, EC 3.6.1.31). Catalysed by phosphoribosyl-AMP cyclohydrolase / phosphoribosyl-ATP pyrophosphohydrolase: HYG85_22440.
3) Phosphoribosyl-AMP => 5-(5-Phospho-D-ribosylaminoformimino)-1-(5-phosphoribosyl)-imidazole-4-carboxamide. Phosphoribosyl-AMP + H2O <=> 5-(5-Phospho-D-ribosylaminoformimino)-1-(5-phosphoribosyl)-imidazole-4-carboxamide (R04037, EC 3.5.4.19). Catalysed by phosphoribosyl-AMP cyclohydrolase / phosphoribosyl-ATP pyrophosphohydrolase: HYG85_22440.
4) 5-(5-Phospho-D-ribosylaminoformimino)-1-(5-phosphoribosyl)-imidazole-4-carboxamide <=> N-(5'-Phospho-D-1'-ribulosylformimino)-5-amino-1-(5''-phospho-D-ribosyl)-4-imidazolecarboxamide (R04640, EC 5.3.1.16). Catalysed by phosphoribosylformimino-5-aminoimidazole carboxamide ribotide isomerase: hisA (HYG85_22430).
5) N-(5'-Phospho-D-1'-ribulosylformimino)-5-amino-1-(5''-phospho-D-ribosyl)-4-imidazolecarboxamide => D-erythro-1-(Imidazol-4-yl)glycerol 3-phosphate. N-(5'-Phospho-D-1'-ribulosylformimino)-5-amino-1-(5''-phospho-D-ribosyl)-4-imidazolecarboxamide + L-Glutamine <=> D-erythro-1-(Imidazol-4-yl)glycerol 3-phosphate + 1-(5'-Phosphoribosyl)-5-amino-4-imidazolecarboxamide + L-Glutamate (R04558, EC 4.3.2.10). Catalysed by imidazole glycerol-phosphate synthase subunit HisF: hisF (HYG85_22435); imidazole glycerol-phosphate synthase subunit HisH: hisH (HYG85_22425).
6) D-erythro-1-(Imidazol-4-yl)glycerol 3-phosphate => 3-(Imidazol-4-yl)-2-oxopropyl phosphate. D-erythro-1-(Imidazol-4-yl)glycerol 3-phosphate <=> 3-(Imidazol-4-yl)-2-oxopropyl phosphate + H2O (R03457, EC 4.2.1.19). Catalysed by imidazoleglycerol-phosphate dehydratase: hisB (HYG85_22420).
7) 3-(Imidazol-4-yl)-2-oxopropyl phosphate => L-Histidinol phosphate. L-Histidinol phosphate + 2-Oxoglutarate <=> 3-(Imidazol-4-yl)-2-oxopropyl phosphate + L-Glutamate (R03243, EC 2.6.1.9). Catalysed by histidinol-phosphate aminotransferase: HYG85_00530, hisC (HYG85_22415).
8) L-Histidinol phosphate => L-Histidinol. L-Histidinol phosphate + H2O <=> L-Histidinol + Orthophosphate (R03013, EC 3.1.3.15). Catalysed by histidinol-phosphatase (PHP family): HYG85_00520, HYG85_14020, HYG85_18270.
9) L-Histidinol => L-Histidinal. L-Histidinol + NAD+ <=> L-Histidinal + NADH + H+ (R03012, EC 1.1.1.23). Catalysed by histidinol dehydrogenase: hisD (HYG85_22410).
10) L-Histidinal => L-Histidine. L-Histidinal + H2O + NAD+ <=> L-Histidine + NADH + H+ (R01163, EC 1.1.1.23). Catalysed by histidinol dehydrogenase: hisD.

[Tryptophan biosynthesis, chorismate => tryptophan (module M00023, complete in this genome)]
1) Chorismate => Anthranilate. Chorismate + Ammonia <=> Anthranilate + Pyruvate + H2O (R00985, EC 4.1.3.27). Catalysed by anthranilate synthase component I: trpE (HYG85_20655); anthranilate synthase component II: HYG85_20660. Alternatively: Chorismate + L-Glutamine <=> Anthranilate + Pyruvate + L-Glutamate (R00986, EC 4.1.3.27). Catalysed by anthranilate synthase component I: trpE; anthranilate synthase component II: HYG85_20660.
2) Anthranilate => N-(5-Phospho-D-ribosyl)anthranilate. N-(5-Phospho-D-ribosyl)anthranilate + Diphosphate <=> Anthranilate + 5-Phospho-alpha-D-ribose 1-diphosphate (R01073, EC 2.4.2.18). Catalysed by anthranilate phosphoribosyltransferase: trpD (HYG85_20665).
3) N-(5-Phospho-D-ribosyl)anthranilate <=> 1-(2-Carboxyphenylamino)-1-deoxy-D-ribulose 5-phosphate (R03509, EC 5.3.1.24). Catalysed by phosphoribosylanthranilate isomerase: HYG85_20675.
4) 1-(2-Carboxyphenylamino)-1-deoxy-D-ribulose 5-phosphate => Indoleglycerol phosphate. 1-(2-Carboxyphenylamino)-1-deoxy-D-ribulose 5-phosphate <=> Indoleglycerol phosphate + CO2 + H2O (R03508, EC 4.1.1.48). Catalysed by indole-3-glycerol phosphate synthase: trpC (HYG85_20670).
5) Indoleglycerol phosphate => L-Tryptophan. L-Serine + Indoleglycerol phosphate <=> L-Tryptophan + D-Glyceraldehyde 3-phosphate + H2O (R02722, EC 4.2.1.20). Catalysed by tryptophan synthase alpha chain: HYG85_10155, HYG85_20685; tryptophan synthase beta chain: trpB (HYG85_16945), trpB (HYG85_20680).

[Glycolysis, core module involving three-carbon compounds (module M00002, complete in this genome)]
1) Glycerone phosphate <=> D-Glyceraldehyde 3-phosphate. D-Glyceraldehyde 3-phosphate <=> Glycerone phosphate (R01015, EC 5.3.1.1). Catalysed by triosephosphate isomerase (TIM): HYG85_11020, HYG85_18295.
2) D-Glyceraldehyde 3-phosphate <=> 3-Phospho-D-glyceroyl phosphate. D-Glyceraldehyde 3-phosphate + Orthophosphate + NAD+ <=> 3-Phospho-D-glyceroyl phosphate + NADH + H+ (R01061, EC 1.2.1.12). Catalysed by glyceraldehyde 3-phosphate dehydrogenase (phosphorylating): gap (HYG85_18285).
3) 3-Phospho-D-glyceroyl phosphate <=> 3-Phospho-D-glycerate. ATP + 3-Phospho-D-glycerate <=> ADP + 3-Phospho-D-glyceroyl phosphate (R01512, EC 2.7.2.3). Catalysed by phosphoglycerate kinase: HYG85_18290.
4) 3-Phospho-D-glycerate <=> 2-Phospho-D-glycerate. 2-Phospho-D-glycerate <=> 3-Phospho-D-glycerate (R01518, EC 5.4.2.12). Catalysed by 2,3-bisphosphoglycerate-independent phosphoglycerate mutase: HYG85_18300; 2,3-bisphosphoglycerate-independent phosphoglycerate mutase: HYG85_15170.
5) 2-Phospho-D-glycerate <=> Phosphoenolpyruvate. 2-Phospho-D-glycerate <=> Phosphoenolpyruvate + H2O (R00658, EC 4.2.1.11). Catalysed by enolase 1/2/3: eno (HYG85_18305).
6) Phosphoenolpyruvate => Pyruvate. ATP + Pyruvate <=> ADP + Phosphoenolpyruvate (R00200, EC 2.7.1.40). Catalysed by pyruvate kinase: pyk (HYG85_02550).

[Ornithine biosynthesis, glutamate => ornithine (module M00028, complete in this genome)]
1) L-Glutamate => N-Acetyl-L-glutamate. Acetyl-CoA + L-Glutamate <=> CoA + N-Acetyl-L-glutamate (R00259, EC 2.3.1.1). Catalysed by glutamate N-acetyltransferase / amino-acid N-acetyltransferase: argJ (HYG85_19450).
2) N-Acetyl-L-glutamate => N-Acetyl-L-glutamate 5-phosphate. ATP + N-Acetyl-L-glutamate <=> ADP + N-Acetyl-L-glutamate 5-phosphate (R02649, EC 2.7.2.8). Catalysed by acetylglutamate kinase: argB (HYG85_19455).
3) N-Acetyl-L-glutamate 5-phosphate => N-Acetyl-L-glutamate 5-semialdehyde. N-Acetyl-L-glutamate 5-semialdehyde + Orthophosphate + NADP+ <=> N-Acetyl-L-glutamate 5-phosphate + NADPH + H+ (R03443, EC 1.2.1.38). Catalysed by N-acetyl-gamma-glutamyl-phosphate reductase: HYG85_19445.
4) N-Acetyl-L-glutamate 5-semialdehyde => N-Acetylornithine. N-Acetylornithine + 2-Oxoglutarate <=> N-Acetyl-L-glutamate 5-semialdehyde + L-Glutamate (R02283, EC 2.6.1.11). Catalysed by acetylornithine/N-succinyldiaminopimelate aminotransferase: HYG85_19460.
5) N-Acetylornithine => L-Ornithine. N-Acetylornithine + L-Glutamate <=> L-Ornithine + N-Acetyl-L-glutamate (R02282, EC 2.3.1.35). Catalysed by glutamate N-acetyltransferase / amino-acid N-acetyltransferase: argJ.

[Pentose phosphate pathway, non-oxidative phase, fructose-6P => ribose-5P (module M00007, complete in this genome)]
1) D-Fructose 6-phosphate + D-Glyceraldehyde 3-phosphate <=> D-Erythrose 4-phosphate + D-Xylulose 5-phosphate (R01067, EC 2.2.1.1). Catalysed by transketolase: tkt (HYG85_15260), HYG85_19105, HYG85_19110.
2) D-Erythrose 4-phosphate + D-Fructose 6-phosphate <=> Sedoheptulose 7-phosphate + D-Glyceraldehyde 3-phosphate. Sedoheptulose 7-phosphate + D-Glyceraldehyde 3-phosphate <=> D-Erythrose 4-phosphate + D-Fructose 6-phosphate (R08575, EC 2.2.1.2). Catalysed by transaldolase: fsa (HYG85_01525).
3) Sedoheptulose 7-phosphate + D-Glyceraldehyde 3-phosphate <=> D-Ribose 5-phosphate + D-Xylulose 5-phosphate (R01641, EC 2.2.1.1). Catalysed by transketolase: tkt, HYG85_19105, HYG85_19110.
4) D-Xylulose 5-phosphate <=> D-Ribulose 5-phosphate. D-Ribulose 5-phosphate <=> D-Xylulose 5-phosphate (R01529, EC 5.1.3.1). Catalysed by ribulose-phosphate 3-epimerase: HYG85_00215.
5) D-Ribulose 5-phosphate <=> D-Ribose 5-phosphate. D-Ribose 5-phosphate <=> D-Ribulose 5-phosphate (R01056, EC 5.3.1.6). Catalysed by ribose 5-phosphate isomerase B: rpiB (HYG85_11570), rpiB (HYG85_17715).

[Citrate cycle, first carbon oxidation, oxaloacetate => 2-oxoglutarate (module M00010, complete in this genome)]
1) Oxaloacetate + Acetyl-CoA => Citrate. Citrate + CoA <=> Acetyl-CoA + H2O + Oxaloacetate (R00351, EC 2.3.3.5). Catalysed by 2-methylcitrate synthase: HYG85_00320.
2) Citrate => Isocitrate. Citrate <=> cis-Aconitate + H2O (R01325, EC 4.2.1.3). Catalysed by aconitate hydratase A / 2-methylisocitrate dehydratase: HYG85_00445. Then: Isocitrate <=> cis-Aconitate + H2O (R01900, EC 4.2.1.3). Catalysed by aconitate hydratase A / 2-methylisocitrate dehydratase: HYG85_00445. Alternatively: Citrate <=> Isocitrate (R01324, EC 4.2.1.3). Catalysed by aconitate hydratase A / 2-methylisocitrate dehydratase: HYG85_00445.
3) Isocitrate => 2-Oxoglutarate. Isocitrate + NAD+ <=> 2-Oxoglutarate + CO2 + NADH + H+ (R00709, EC 1.1.1.41). Catalysed by isocitrate dehydrogenase (NAD+): HYG85_00440.

[Proline biosynthesis, glutamate => proline (module M00015, complete in this genome)]
1) L-Glutamate => L-Glutamyl 5-phosphate. ATP + L-Glutamate <=> ADP + L-Glutamyl 5-phosphate (R00239, EC 2.7.2.11). Catalysed by glutamate 5-kinase: proB (HYG85_23380).
2) L-Glutamyl 5-phosphate => L-Glutamate 5-semialdehyde. L-Glutamate 5-semialdehyde + Orthophosphate + NADP+ <=> L-Glutamyl 5-phosphate + NADPH + H+ (R03313, EC 1.2.1.41). Catalysed by glutamate-5-semialdehyde dehydrogenase: HYG85_23360.
3) L-Glutamate 5-semialdehyde => (S)-1-Pyrroline-5-carboxylate. L-Glutamate 5-semialdehyde <=> (S)-1-Pyrroline-5-carboxylate + H2O (R03314). Non-enzymatic.
4) (S)-1-Pyrroline-5-carboxylate => L-Proline. L-Proline + NADP+ <=> (S)-1-Pyrroline-5-carboxylate + NADPH + H+ (R01251, EC 1.5.1.2). Catalysed by pyrroline-5-carboxylate reductase: proC (HYG85_23970).

[Arginine biosynthesis, ornithine => arginine (module M00844, complete in this genome)]
1) Carbamoyl phosphate + L-Ornithine => L-Citrulline. Carbamoyl phosphate + L-Ornithine <=> Orthophosphate + L-Citrulline (R01398, EC 2.1.3.3). Catalysed by ornithine carbamoyltransferase: argF (HYG85_07905), argF (HYG85_19045).
2) L-Citrulline + L-Aspartate => N-(L-Arginino)succinate. ATP + L-Citrulline + L-Aspartate <=> AMP + Diphosphate + N-(L-Arginino)succinate (R01954, EC 6.3.4.5). Catalysed by argininosuccinate synthase: HYG85_19435.
3) N-(L-Arginino)succinate => L-Arginine + Fumarate. N-(L-Arginino)succinate <=> Fumarate + L-Arginine (R01086, EC 4.3.2.1). Catalysed by argininosuccinate lyase: argH (HYG85_19430).

[Cysteine biosynthesis, serine => cysteine (module M00021, complete in this genome)]
1) L-Serine => O-Acetyl-L-serine. L-Serine + Acetyl-CoA <=> O-Acetyl-L-serine + CoA (R00586, EC 2.3.1.30). Catalysed by serine O-acetyltransferase: cysE (HYG85_01175).
2) O-Acetyl-L-serine + Hydrogen sulfide => L-Cysteine. O-Acetyl-L-serine + Hydrogen sulfide <=> L-Cysteine + Acetate (R00897, EC 2.5.1.47). Catalysed by cysteine synthase: HYG85_23190.

[Lysine biosynthesis, succinyl-DAP pathway, aspartate => lysine (module M00016, partly present)]
1) L-Aspartate => 4-Phospho-L-aspartate. Reaction R00480 (HYG85_15175, dapG), as in step 1 of module M00527.
2) 4-Phospho-L-aspartate => L-Aspartate 4-semialdehyde. Reaction R02291 (asd), as in step 2 of module M00527.
3) L-Aspartate 4-semialdehyde => (2S,4S)-4-Hydroxy-2,3,4,5-tetrahydrodipicolinate. Reaction R10147 (HYG85_04415, HYG85_09965), as in step 3 of module M00527.
4) (2S,4S)-4-Hydroxy-2,3,4,5-tetrahydrodipicolinate => 2,3,4,5-Tetrahydrodipicolinate. Reaction R04198 (HYG85_04420), as in step 4 of module M00527. Alternatively: Reaction R04199 (HYG85_04420), as in step 4 of module M00527.
5) 2,3,4,5-Tetrahydrodipicolinate => N-Succinyl-2-L-amino-6-oxoheptanedioate. Reaction R04365. No gene is listed for this step.
6) N-Succinyl-2-L-amino-6-oxoheptanedioate => N-Succinyl-LL-2,6-diaminoheptanedioate. N-Succinyl-LL-2,6-diaminoheptanedioate + 2-Oxoglutarate <=> N-Succinyl-2-L-amino-6-oxoheptanedioate + L-Glutamate (R04475, EC 2.6.1.17). Catalysed by acetylornithine/N-succinyldiaminopimelate aminotransferase: HYG85_19460.
7) N-Succinyl-LL-2,6-diaminoheptanedioate => LL-2,6-Diaminoheptanedioate. N-Succinyl-LL-2,6-diaminoheptanedioate + H2O <=> Succinate + LL-2,6-Diaminoheptanedioate (R02734, EC 3.5.1.18). Catalysed by succinyl-diaminopimelate desuccinylase: pepV (HYG85_05165).
8) LL-2,6-Diaminoheptanedioate => meso-2,6-Diaminoheptanedioate. Reaction R02735 (HYG85_05250), as in step 6 of module M00527.
9) meso-2,6-Diaminoheptanedioate => L-Lysine. Reaction R00451 (lysA), as in step 7 of module M00527.

[Methionine biosynthesis, aspartate => homoserine => methionine (module M00017, partly present)]
1) L-Aspartate => 4-Phospho-L-aspartate. Reaction R00480 (HYG85_15175, dapG), as in step 1 of module M00527.
2) 4-Phospho-L-aspartate => L-Aspartate 4-semialdehyde. Reaction R02291 (asd), as in step 2 of module M00527.
3) L-Aspartate 4-semialdehyde => L-Homoserine. L-Homoserine + NAD+ <=> L-Aspartate 4-semialdehyde + NADH + H+ (R01773, EC 1.1.1.3). Catalysed by homoserine dehydrogenase: HYG85_15165. Alternatively: L-Homoserine + NADP+ <=> L-Aspartate 4-semialdehyde + NADPH + H+ (R01775, EC 1.1.1.3). Catalysed by homoserine dehydrogenase: HYG85_15165.
4) L-Homoserine => O-Succinyl-L-homoserine. Succinyl-CoA + L-Homoserine <=> CoA + O-Succinyl-L-homoserine (R01777, EC 2.3.1.46). Catalysed by homoserine O-succinyltransferase/O-acetyltransferase: metA (HYG85_20060).
5) O-Succinyl-L-homoserine => L-Cystathionine. Reaction R03260. No gene is listed for this step.
6) From the product of step 3: L-Homoserine => O-Phospho-L-homoserine. Reaction R01771. No gene is listed for this step.
7) O-Phospho-L-homoserine => L-Cystathionine. Reaction R13363. No gene is listed for this step.
8) L-Cystathionine => L-Homocysteine. L-Cystathionine + H2O <=> L-Homocysteine + Ammonia + Pyruvate (R01286, EC 4.4.1.13). Catalysed by cysteine-S-conjugate beta-lyase: HYG85_07105, HYG85_22785.
9) L-Homocysteine => L-Methionine. 5-Methyltetrahydrofolate + L-Homocysteine <=> Tetrahydrofolate + L-Methionine (R00946, EC 2.1.1.13). Catalysed by 5-methyltetrahydrofolate--homocysteine methyltransferase: HYG85_19250; methionine synthase / methylenetetrahydrofolate reductase (NADH): HYG85_19245.

[Shikimate pathway, phosphoenolpyruvate + erythrose-4P => chorismate (module M00022, partly present)]
1) Phosphoenolpyruvate + D-Erythrose 4-phosphate => 2-Dehydro-3-deoxy-D-arabino-heptonate 7-phosphate. Phosphoenolpyruvate + D-Erythrose 4-phosphate + H2O <=> 2-Dehydro-3-deoxy-D-arabino-heptonate 7-phosphate + Orthophosphate (R01826, EC 2.5.1.54). Catalysed by 3-deoxy-7-phosphoheptulonate synthase: aroF (HYG85_00535), aroF (HYG85_12480), aroF (HYG85_16720).
2) 2-Dehydro-3-deoxy-D-arabino-heptonate 7-phosphate => 3-Dehydroquinate. 2-Dehydro-3-deoxy-D-arabino-heptonate 7-phosphate <=> 3-Dehydroquinate + Orthophosphate (R03083, EC 4.2.3.4). Catalysed by 3-dehydroquinate synthase: aroB (HYG85_22700).
3) 3-Dehydroquinate => 3-Dehydroshikimate. 3-Dehydroquinate <=> 3-Dehydroshikimate + H2O (R03084, EC 4.2.1.10). Catalysed by 3-dehydroquinate dehydratase II: aroQ (HYG85_19785).
4) 3-Dehydroshikimate => Shikimate. Reaction R02413. No gene is listed for this step.
5) Shikimate => Shikimate 3-phosphate. ATP + Shikimate <=> ADP + Shikimate 3-phosphate (R02412, EC 2.7.1.71). Catalysed by shikimate kinase: HYG85_10250, HYG85_19780.
6) Shikimate 3-phosphate => 5-O-(1-Carboxyvinyl)-3-phosphoshikimate. Phosphoenolpyruvate + Shikimate 3-phosphate <=> Orthophosphate + 5-O-(1-Carboxyvinyl)-3-phosphoshikimate (R03460, EC 2.5.1.19). Catalysed by 3-phosphoshikimate 1-carboxyvinyltransferase: aroA (HYG85_00545).
7) 5-O-(1-Carboxyvinyl)-3-phosphoshikimate => Chorismate. 5-O-(1-Carboxyvinyl)-3-phosphoshikimate <=> Chorismate + Orthophosphate (R01714, EC 4.2.3.5). Catalysed by chorismate synthase: aroC (HYG85_20570).

[Phenylalanine biosynthesis, chorismate => phenylpyruvate => phenylalanine (module M00024, partly present)]
1) Chorismate <=> Prephenate (R01715, EC 5.4.99.5). Catalysed by chorismate mutase: aroH (HYG85_23710); chorismate mutase: HYG85_15160; chorismate mutase / prephenate dehydratase: pheA (HYG85_12445).
2) Prephenate => Phenylpyruvate. Prephenate <=> Phenylpyruvate + H2O + CO2 (R01373, EC 4.2.1.51). Catalysed by prephenate dehydratase: HYG85_06405; chorismate mutase / prephenate dehydratase: pheA.
3) Phenylpyruvate => L-Phenylalanine. L-Phenylalanine + 2-Oxoglutarate <=> Phenylpyruvate + L-Glutamate (R00694, EC 2.6.1.1, 2.6.1.9). Catalysed by aspartate aminotransferase: HYG85_23980; histidinol-phosphate aminotransferase: HYG85_00530, hisC.

[Tyrosine biosynthesis, chorismate => HPP => tyrosine (module M00025, partly present)]
1) Chorismate => Prephenate. Reaction R01715 (aroH, HYG85_15160, pheA), as in step 1 of module M00024.
2) Prephenate => 3-(4-Hydroxyphenyl)pyruvate. Prephenate + NAD+ <=> 3-(4-Hydroxyphenyl)pyruvate + CO2 + NADH + H+ (R01728, EC 1.3.1.12). Catalysed by prephenate dehydrogenase: HYG85_00540.
3) 3-(4-Hydroxyphenyl)pyruvate => L-Tyrosine. L-Tyrosine + 2-Oxoglutarate <=> 3-(4-Hydroxyphenyl)pyruvate + L-Glutamate (R00734, EC 2.6.1.1, 2.6.1.9). Catalysed by aspartate aminotransferase: HYG85_23980; histidinol-phosphate aminotransferase: HYG85_00530, hisC.

[Formaldehyde assimilation, ribulose monophosphate pathway (module M00345, partly present)]
1) D-Ribulose 5-phosphate + Formaldehyde <=> D-arabino-Hex-3-ulose 6-phosphate. Reaction R05338. No gene is listed for this step.
2) D-arabino-Hex-3-ulose 6-phosphate <=> D-Fructose 6-phosphate (R05339, EC 5.3.1.27). Catalysed by 6-phospho-3-hexuloisomerase: HYG85_22905.
3) D-Fructose 6-phosphate <=> D-Fructose 1,6-bisphosphate. ATP + D-Fructose 6-phosphate <=> ADP + D-Fructose 1,6-bisphosphate (R00756, EC 2.7.1.11). Catalysed by 6-phosphofructokinase 1: pfkA (HYG85_08135); ATP-dependent phosphofructokinase / diphosphate-dependent phosphofructokinase: HYG85_00560, HYG85_11010, HYG85_11850, HYG85_17730.
4) D-Fructose 1,6-bisphosphate <=> D-Glyceraldehyde 3-phosphate. D-Fructose 1,6-bisphosphate <=> Glycerone phosphate + D-Glyceraldehyde 3-phosphate (R01068, EC 4.1.2.13). Catalysed by fructose-bisphosphate aldolase, class II: fbaA (HYG85_02305), HYG85_05110, HYG85_05485, HYG85_11030, HYG85_16140, HYG85_18735, HYG85_22270.

[Isoleucine biosynthesis, pyruvate => 2-oxobutanoate (module M00535, partly present)]
1) Pyruvate => (R)-2-Methylmalate. Reaction R07399. No gene is listed for this step.
2) (R)-2-Methylmalate => 2-Methylmaleate. (R)-2-Methylmalate <=> 2-Methylmaleate + H2O (R03896, EC 4.2.1.35). Catalysed by 3-isopropylmalate/(R)-2-methylmalate dehydratase large subunit: leuC (HYG85_19335); 3-isopropylmalate/(R)-2-methylmalate dehydratase small subunit: leuD (HYG85_19340).
3) 2-Methylmaleate => D-erythro-3-Methylmalate. 2-Methylmaleate + H2O <=> D-erythro-3-Methylmalate (R03898, EC 4.2.1.35). Catalysed by 3-isopropylmalate/(R)-2-methylmalate dehydratase large subunit: leuC; 3-isopropylmalate/(R)-2-methylmalate dehydratase small subunit: leuD.
4) D-erythro-3-Methylmalate => 2-Oxobutanoate. 2-Oxobutanoate + CO2 + NADH + H+ <=> D-erythro-3-Methylmalate + NAD+ (R00994, EC 1.1.1.85). Catalysed by 3-isopropylmalate dehydrogenase: leuB (HYG85_19345).

[Serine biosynthesis, glycerate-3P => serine (module M00020, partly present)]
1) 3-Phospho-D-glycerate <=> 3-Phosphonooxypyruvate. 3-Phospho-D-glycerate + NAD+ <=> 3-Phosphonooxypyruvate + NADH + H+ (R01513, EC 1.1.1.95). Catalysed by D-3-phosphoglycerate dehydrogenase / 2-oxoglutarate reductase: HYG85_19370, HYG85_20825.
2) 3-Phosphonooxypyruvate <=> O-Phospho-L-serine. O-Phospho-L-serine + 2-Oxoglutarate <=> 3-Phosphonooxypyruvate + L-Glutamate (R04173, EC 2.6.1.52). Catalysed by phosphoserine aminotransferase: serC (HYG85_19365).
3) O-Phospho-L-serine => L-Serine. Reaction R00582. No gene is listed for this step.

[Further reactions]
L-2-Amino-6-oxoheptanedioate => meso-2,6-Diaminoheptanedioate. meso-2,6-Diaminoheptanedioate + NADP+ + H2O <=> L-2-Amino-6-oxoheptanedioate + Ammonia + NADPH + H+ (R02755, EC 1.4.1.16). Catalysed by diaminopimelate dehydrogenase: HYG85_02875.
L-Methionine => S-Adenosyl-L-methionine. Orthophosphate + Diphosphate + S-Adenosyl-L-methionine <=> ATP + L-Methionine + H2O (R00177, EC 2.5.1.6). Catalysed by S-adenosylmethionine synthetase: HYG85_08715.
S-Adenosyl-L-homocysteine => S-Ribosyl-L-homocysteine. S-Adenosyl-L-homocysteine + H2O <=> S-Ribosyl-L-homocysteine + Adenine (R00194, EC 3.2.2.9). Catalysed by adenosylhomocysteine nucleosidase: HYG85_10080.
L-Arginine => L-Ornithine + Urea. L-Arginine + H2O <=> L-Ornithine + Urea (R00551, EC 3.5.3.1). Catalysed by arginase: HYG85_06105.
O-Phospho-L-homoserine => L-Threonine. O-Phospho-L-homoserine + H2O <=> L-Threonine + Orthophosphate (R01466, EC 4.2.3.1). Catalysed by threonine synthase: HYG85_00640, thrC (HYG85_23175).
L-Arogenate => L-Phenylalanine. L-Arogenate <=> L-Phenylalanine + H2O + CO2 (R00691, EC 4.2.1.51). Catalysed by prephenate dehydratase: HYG85_06405; chorismate mutase / prephenate dehydratase: pheA.
D-Ribose 5-phosphate => 5-Phospho-alpha-D-ribose 1-diphosphate. ATP + D-Ribose 5-phosphate <=> AMP + 5-Phospho-alpha-D-ribose 1-diphosphate (R01049, EC 2.7.6.1). Catalysed by ribose-phosphate pyrophosphokinase: HYG85_11950, HYG85_15720.
3-Methyl-2-oxobutanoic acid => alpha-Isopropylmalate. alpha-Isopropylmalate + CoA <=> Acetyl-CoA + 3-Methyl-2-oxobutanoic acid + H2O (R01213, EC 2.3.3.13). Catalysed by 2-isopropylmalate synthase: HYG85_19330, leuA (HYG85_20965).
alpha-Isopropylmalate => (2R,3S)-3-Isopropylmalate. (2R,3S)-3-Isopropylmalate <=> alpha-Isopropylmalate (R10170, EC 4.2.1.33). Catalysed by 3-isopropylmalate/(R)-2-methylmalate dehydratase large subunit: leuC; 3-isopropylmalate/(R)-2-methylmalate dehydratase small subunit: leuD.
(2R,3S)-3-Isopropylmalate => 4-Methyl-2-oxopentanoate. (2R,3S)-3-Isopropylmalate + NAD+ <=> 4-Methyl-2-oxopentanoate + CO2 + NADH + H+ (R10052, EC 1.1.1.85). Catalysed by 3-isopropylmalate dehydrogenase: leuB.
L-Aspartate <=> Oxaloacetate. L-Aspartate + 2-Oxoglutarate <=> Oxaloacetate + L-Glutamate (R00355, EC 2.6.1.1). Catalysed by aspartate aminotransferase: HYG85_23980.
L-Aspartate => L-Asparagine. ATP + L-Aspartate + Ammonia <=> AMP + Diphosphate + L-Asparagine (R00483, EC 6.3.1.1). Catalysed by aspartate--ammonia ligase: HYG85_13745.
L-Aspartate => L-Asparagine. ATP + L-Aspartate + L-Glutamine + H2O <=> AMP + Diphosphate + L-Asparagine + L-Glutamate (R00578, EC 6.3.5.4). Catalysed by asparagine synthase (glutamine-hydrolysing): asnB (HYG85_13340), asnB (HYG85_23075).
L-Glutamate => L-Glutamine. ATP + L-Glutamate + Ammonia <=> ADP + Orthophosphate + L-Glutamine (R00253, EC 6.3.1.2). Catalysed by glutamine synthetase: HYG85_05080, glnA (HYG85_05090), glnA (HYG85_06750).
L-Glutamine => L-Glutamate. 2 L-Glutamate + NADP+ <=> L-Glutamine + 2-Oxoglutarate + NADPH + H+ (R00114, EC 1.4.1.13). Catalysed by glutamate synthase (NADPH) large chain: gltB (HYG85_18005); glutamate synthase (NADPH) small chain: gltA (HYG85_02320), HYG85_18000, gltA (HYG85_19485).
L-Threonine <=> Glycine. L-Threonine <=> Glycine + Acetaldehyde (R00751, EC 4.1.2.48). Catalysed by threonine aldolase: ltaE (HYG85_01710), HYG85_04165.
Glycine <=> L-Serine. 5,10-Methylenetetrahydrofolate + Glycine + H2O <=> Tetrahydrofolate + L-Serine (R00945, EC 2.1.2.1). Catalysed by glycine hydroxymethyltransferase: HYG85_20920.
L-Serine => Pyruvate. L-Serine <=> Pyruvate + Ammonia (R00220, EC 4.3.1.17). Catalysed by L-serine dehydratase: sdaAB (HYG85_10830), sdaAA (HYG85_10835).
(S)-1-Pyrroline-5-carboxylate => L-Proline. L-Proline + NAD+ <=> (S)-1-Pyrroline-5-carboxylate + NADH + H+ (R01248, EC 1.5.1.2). Catalysed by pyrroline-5-carboxylate reductase: proC.
O-Phospho-L-serine => L-Cysteine. O-Phospho-L-serine + Hydrogen sulfide <=> L-Cysteine + Orthophosphate (R07274, EC 2.5.1.47). Catalysed by cysteine synthase: HYG85_23190.
L-Histidinol => L-Histidine. L-Histidinol + 2 NAD+ + H2O <=> L-Histidine + 2 NADH + 2 H+ (R01158, EC 1.1.1.23). Catalysed by histidinol dehydrogenase: hisD.
L-Leucine <=> 4-Methyl-2-oxopentanoate. L-Leucine + 2-Oxoglutarate <=> 4-Methyl-2-oxopentanoate + L-Glutamate (R01090, EC 2.6.1.42). Catalysed by branched-chain amino acid aminotransferase: HYG85_16605.

[Modules complete in this genome]
Lysine biosynthesis, DAP dehydrogenase pathway, aspartate => lysine (M00526)
Lysine biosynthesis, DAP aminotransferase pathway, aspartate => lysine (M00527)
Valine/isoleucine biosynthesis, pyruvate => valine / 2-oxobutanoate => isoleucine (M00019)
Cysteine biosynthesis, serine => cysteine (M00021)
Tryptophan biosynthesis, chorismate => tryptophan (M00023)
Histidine biosynthesis, PRPP => histidine (M00026)
Ornithine biosynthesis, glutamate => ornithine (M00028)
Citrate cycle, first carbon oxidation, oxaloacetate => 2-oxoglutarate (M00010)
Glycolysis, core module involving three-carbon compounds (M00002)
PRPP biosynthesis, ribose-5P => PRPP (M00005)
Pentose phosphate pathway, non-oxidative phase, fructose-6P => ribose-5P (M00007)
Proline biosynthesis, glutamate => proline (M00015)
Leucine biosynthesis, 2-oxoisovalerate => 2-oxoisocaproate (M00432)
Arginine biosynthesis, ornithine => arginine (M00844)
